One subsystem of AOryzifermentans (Anna-cell/mimeco), a genome-scale metabolic model of an organism or community that the file does not name: 71 reactions and 12 genes.

1. L-Leucine:2-oxoglutarate aminotransferase, EC 2.6.1.42
   2-Oxoglutarate + L-Leucine <-> L-Glutamate + 4MOP  (cytosol)
   Genes: WP_162870690.1

2. L-Valine:2-oxoglutarate aminotransferase, EC 2.6.1.42
   2-Oxoglutarate + L-Valine <-> L-Glutamate + 3-Methyl-2-oxobutanoate  (cytosol)
   Genes: WP_162870690.1

3. L-Isoleucine:2-oxoglutarate aminotransferase, EC 2.6.1.42
   2-Oxoglutarate + L-Isoleucine <-> L-Glutamate + 3MOP  (cytosol)
   Genes: WP_162870690.1

4. (S)-3-methyl-2-oxopentanoate:NAD+ 2-oxidoreductase (CoA-methylbutanoylating), EC 1.2.1.25
   NAD + CoA + 3MOP -> CO2 + NADH + 2-Methylbutyryl-CoA  (cytosol)
   Genes: (WP_006115285.1 or WP_089178746.1) and (WP_063353664.1 or WP_089178949.1)

5. 3-methyl-2-oxobutanoate:NAD+ oxidoreductase (CoA-mehtylpropanoylating), EC 1.2.1.25
   NAD + CoA + 3-Methyl-2-oxobutanoate -> CO2 + NADH + Isobutyryl-CoA  (cytosol)
   Genes: (WP_006115285.1 or WP_089178746.1) and (WP_063353664.1 or WP_089178949.1)

6. 4-methyl-2-oxopentanoate:NAD+ oxidoreductase (CoA-mehtylpropanoylating), EC 1.2.1.25
   NAD + CoA + 4MOP -> CO2 + NADH + Isovaleryl-CoA  (cytosol)
   Genes: (WP_006115285.1 or WP_089178746.1) and (WP_063353664.1 or WP_089178949.1)

7. Dodecanoyl-[acyl-carrier protein]:malonyl-CoA C-acyltransferase(decarboxylating, oxoacyl- and enoyl-reducing), EC 2.3.1.86
   H+ + NADH + (2E)-Dodecenoyl-[acp] -> NAD + Dodecanoyl-ACP  (cytosol)
   Genes: WP_035351437.1 or WP_089179205.1

8. dodecanoyl-[acyl-carrier-protein]:malonyl-[acyl-carrier-protein] C-acyltransferase (decarboxylating), EC 2.3.1.179, 2.3.1.41
   H+ + Dodecanoyl-ACP + Malonyl-acyl-carrierprotein- -> CO2 + 3-oxotetradecanoyl-acp + ACP  (cytosol)
   Genes: WP_006115244.1 or WP_089179205.1 or WP_089179255.1

9. (3R)-3-Hydroxytetradecanoyl-[acyl-carrier-protein]:NADP+ oxidoreductase, EC 2.3.1.86
   NADP + HMA <-> H+ + NADPH + 3-oxotetradecanoyl-acp  (cytosol)
   Genes: WP_089178930.1 or WP_089179205.1

10. Dodecanoyl-[acyl-carrier-protein] hydrolase, EC 3.1.2.21
   H2O + Dodecanoyl-ACP -> H+ + ACP + ddca  (cytosol)
   Genes: WP_089179350.1

11. (3R)-3-Hydroxybutanoyl-[acyl-carrier-protein] hydro-lyase, EC 4.2.1.59, 4.2.1.58, 4.2.1.60, 4.2.1.61
   (R)-3-Hydroxybutanoyl-[acyl-carrier protein] -> H2O + But-2-enoyl-[acyl-carrier protein]  (cytosol)
   Genes: WP_414144931.1

12. Butyryl-[acyl-carrier protein]:malonyl-CoA C-acyltransferase(decarboxylating, oxoacyl- and enoyl-reducing), EC 2.3.1.86
   H+ + NADH + But-2-enoyl-[acyl-carrier protein] -> NAD + Butyryl-ACP  (cytosol)
   Genes: WP_035351437.1 or WP_089179205.1

13. butyryl-[acyl-carrier protein]:malonyl-[acyl-carrier-protein] C-acyltransferase (decarboxylating), EC 2.3.1.179, 2.3.1.41
   H+ + Butyryl-ACP + Malonyl-acyl-carrierprotein- -> CO2 + 3-Oxohexanoyl-[acp] + ACP  (cytosol)
   Genes: WP_006115244.1 or WP_089179205.1 or WP_089179255.1

14. (3R)-3-Hydroxyhexanoyl-[acyl-carrier-protein]:NADP+ oxidoreductase, EC 2.3.1.86
   NADP + D-3-Hydroxyhexanoyl-[acp] <-> H+ + NADPH + 3-Oxohexanoyl-[acp]  (cytosol)
   Genes: WP_089178930.1 or WP_089179205.1

15. Butyryl-[acyl-carrier protein]:malonyl-CoA C-acyltransferase(decarboxylating, oxoacyl- and enoyl-reducing and thioester-hydrolysing), EC 1.3.1.39, 1.3.1.10
   H+ + NADPH + But-2-enoyl-[acyl-carrier protein] -> NADP + Butyryl-ACP  (cytosol)
   Genes: WP_035351437.1

16. 3-hydroxyacyl-[acyl-carrier-protein] dehydratase (n-C4:0), EC 4.2.1.59, 4.2.1.58, 4.2.1.60, 4.2.1.61
   (R)-3-Hydroxyacyl-[acyl-carrier protein] <-> H2O + But-2-enoyl-[acyl-carrier protein]  (cytosol)
   Genes: WP_414144931.1

17. (3R)-3-Hydroxybutanoyl-[acyl-carrier-protein] hydro-lyase, EC 2.3.1.86
   D-3-Hydroxyhexanoyl-[acp] <-> H2O + (2E)-Hexenoyl-[acp]  (cytosol)
   Genes: WP_089179205.1 or WP_414144931.1

18. Hexanoyl-[acyl-carrier protein]:malonyl-CoA C-acyltransferase(decarboxylating, oxoacyl- and enoyl-reducing), EC 2.3.1.86
   H+ + NADH + (2E)-Hexenoyl-[acp] -> NAD + Hexanoyl-ACP  (cytosol)
   Genes: WP_035351437.1 or WP_089179205.1

19. hexanoyl-[acyl-carrier protein]:malonyl-[acyl-carrier-protein] C-acyltransferase (decarboxylating), EC 2.3.1.179, 2.3.1.41
   H+ + Hexanoyl-ACP + Malonyl-acyl-carrierprotein- -> CO2 + 3-oxooctanoyl-acp + ACP  (cytosol)
   Genes: WP_006115244.1 or WP_089179205.1 or WP_089179255.1

20. (3R)-3-Hydroxyoctanoyl-[acyl-carrier-protein]:NADP+ oxidoreductase, EC 2.3.1.86
   NADP + (R)-3-Hydroxyoctanoyl-[acyl-carrier protein] <-> H+ + NADPH + 3-oxooctanoyl-acp  (cytosol)
   Genes: WP_089178930.1 or WP_089179205.1

21. Hexanoyl-[acyl-carrier protein]:oxoacyl- and enoyl-reducing and thioester-hydrolysing), EC 2.3.1.86, 2.3.1.85
   H+ + NADPH + (2E)-Hexenoyl-[acp] -> NADP + Hexanoyl-ACP  (cytosol)
   Genes: WP_035351437.1 or WP_089179205.1

22. (3R)-3-Hydroxypalmitoyl-[acyl-carrier-protein] hydro-lyase, EC 2.3.1.86
   R-3-hydroxypalmitoyl-acyl-carrierprotein- <-> H2O + (2E)-Hexadecenoyl-[acp]  (cytosol)
   Genes: WP_089179205.1 or WP_414144931.1

23. Hexadecanoyl-[acyl-carrier protein]:malonyl-CoA C-acyltransferase(decarboxylating, oxoacyl- and enoyl-reducing), EC 2.3.1.86
   H+ + NADH + (2E)-Hexadecenoyl-[acp] -> NAD + hexadecanoyl-acp  (cytosol)
   Genes: WP_035351437.1 or WP_089179205.1

24. Hexadecanoyl-[acyl-carrier protein:malonyl-CoA C-acyltransferase(decarboxylating, oxoacyl- and enoyl-reducing and thioester-hydrolysing), EC 2.3.1.86, 2.3.1.85
   H+ + NADPH + (2E)-Hexadecenoyl-[acp] -> NADP + hexadecanoyl-acp  (cytosol)
   Genes: WP_035351437.1 or WP_089179205.1

25. trans hexadecenoyl-[acp] reductase, EC 1.3.1.9
   H+ + NADH + (2E)-Hexadecenoyl-[acp] -> NAD + Palmitoyl-ACP  (cytosol)
   Genes: WP_035351437.1

26. trans hexadecenoyl-[acp] reductase (NADPH, B-specific), EC 1.3.1.10, 1.3.1.104, 1.3.1.39
   H+ + NADPH + (2E)-Hexadecenoyl-[acp] <-> NADP + Palmitoyl-ACP  (cytosol)
   Genes: WP_035351437.1

27. (3R)-3-Hydroxybutanoyl-[acyl-carrier-protein] hydro-lyase, EC 2.3.1.86
   (R)-3-Hydroxyoctanoyl-[acyl-carrier protein] -> H2O + (2E)-Octenoyl-[acp]  (cytosol)
   Genes: WP_089179205.1 or WP_414144931.1

28. Octanoyl-[acyl-carrier protein]:malonyl-CoA C-acyltransferase(decarboxylating, oxoacyl- and enoyl-reducing), EC 2.3.1.86
   H+ + NADH + (2E)-Octenoyl-[acp] -> NAD + Octanoyl-ACP  (cytosol)
   Genes: WP_035351437.1 or WP_089179205.1

29. Octanoyl-[acyl-carrier protein]:malonyl-[acyl-carrier-protein] C-acyltransferase (decarboxylating), EC 2.3.1.179, 2.3.1.41
   H+ + Octanoyl-ACP + Malonyl-acyl-carrierprotein- -> CO2 + 3-oxodecanoyl-acp + ACP  (cytosol)
   Genes: WP_006115244.1 or WP_089179205.1 or WP_089179255.1

30. (3R)-3-Hydroxydecanoyl-[acyl-carrier-protein]:NADP+ oxidoreductase, EC 2.3.1.86
   H+ + NADPH + 3-oxodecanoyl-acp -> NADP + (R)-3-Hydroxydecanoyl-[acyl-carrier protein]  (cytosol)
   Genes: WP_089178930.1 or WP_089179205.1

31. (3R)-3-Hydroxybutanoyl-[acyl-carrier-protein] hydro-lyase, EC 2.3.1.86
   (R)-3-Hydroxydecanoyl-[acyl-carrier protein] <-> H2O + (2E)-Decenoyl-[acp]  (cytosol)
   Genes: WP_089179205.1 or WP_414144931.1

32. Decanoyl-[acyl-carrier protein]:malonyl-CoA C-acyltransferase(decarboxylating, oxoacyl- and enoyl-reducing), EC 2.3.1.86
   H+ + NADH + (2E)-Decenoyl-[acp] -> NAD + Decanoyl-ACP  (cytosol)
   Genes: WP_035351437.1 or WP_089179205.1

33. Decanoyl-[acyl-carrier protein]:malonyl-[acyl-carrier-protein] C-acyltransferase (decarboxylating), EC 2.3.1.179, 2.3.1.41
   H+ + Decanoyl-ACP + Malonyl-acyl-carrierprotein- -> CO2 + 3-oxododecanoyl-acp + ACP  (cytosol)
   Genes: WP_006115244.1 or WP_089179205.1 or WP_089179255.1

34. (3R)-3-Hydroxydodecanoyl-[acyl-carrier-protein]:NADP+ oxidoreductase, EC 2.3.1.86
   NADP + D-3-Hydroxydodecanoyl-[acp] <-> H+ + NADPH + 3-oxododecanoyl-acp  (cytosol)
   Genes: WP_089178930.1 or WP_089179205.1

35. fatty-acyl-ACP hydrolase, EC 3.1.2.14
   H2O + Decanoyl-ACP -> H+ + ACP + Decanoate  (cytosol)

36. Decanoyl-[acyl-carrier protein]:malonyl-CoA C-acyltransferase(decarboxylating, oxoacyl- and enoyl-reducing and thioester-hydrolysing), EC 2.3.1.86, 2.3.1.85
   H+ + NADPH + (2E)-Decenoyl-[acp] -> NADP + Decanoyl-ACP  (cytosol)
   Genes: WP_035351437.1 or WP_089179205.1

37. fatty-acyl-ACP hydrolase, EC 3.1.2.14
   H2O + Octanoyl-ACP -> H+ + ACP + octanoate  (cytosol)

38. Octanoyl-[acyl-carrier protein]:malonyl-CoA C-acyltransferase(decarboxylating, oxoacyl- and enoyl-reducing and thioester-hydrolysing), EC 2.3.1.86, 2.3.1.85
   H+ + NADPH + (2E)-Octenoyl-[acp] -> NADP + Octanoyl-ACP  (cytosol)
   Genes: WP_035351437.1 or WP_089179205.1

39. (3R)-3-Hydroxypalmitoyl-[acyl-carrier-protein] hydro-lyase, EC 2.3.1.86
   HMA <-> H2O + (2E)-Tetradecenoyl-[acp]  (cytosol)
   Genes: WP_089179205.1 or WP_414144931.1

40. Tetradecanoyl-[acyl-carrier protein]:malonyl-CoA C-acyltransferase(decarboxylating, oxoacyl- and enoyl-reducing), EC 2.3.1.86
   H+ + NADH + (2E)-Tetradecenoyl-[acp] -> NAD + Myristoyl-ACP  (cytosol)
   Genes: WP_035351437.1 or WP_089179205.1

41. Tetradecanoyl-[acyl-carrier protein]:malonyl-[acyl-carrier-protein] C-acyltransferase (decarboxylating), EC 2.3.1.179, 2.3.1.41
   H+ + Myristoyl-ACP + Malonyl-acyl-carrierprotein- -> CO2 + 3-oxohexadecanoyl-acp + ACP  (cytosol)
   Genes: WP_006115244.1 or WP_089179205.1 or WP_089179255.1

42. (3R)-3-Hydroxypalmitoyl-[acyl-carrier-protein]:NADP+ oxidoreductase, EC 2.3.1.86
   NADP + R-3-hydroxypalmitoyl-acyl-carrierprotein- <-> H+ + NADPH + 3-oxohexadecanoyl-acp  (cytosol)
   Genes: WP_089178930.1 or WP_089179205.1

43. fatty-acyl-ACP hydrolase, EC 3.1.2.14
   H2O + Myristoyl-ACP -> H+ + ACP + Myristic acid  (cytosol)

44. Tetradecanoyl-[acyl-carrier protein]:malonyl-CoA C-acyltransferase(decarboxylating, oxoacyl- and enoyl-reducing and thioester-hydrolysing), EC 2.3.1.86, 2.3.1.85
   H+ + NADPH + (2E)-Tetradecenoyl-[acp] -> NADP + Myristoyl-ACP  (cytosol)
   Genes: WP_035351437.1 or WP_089179205.1

45. (3R)-3-Hydroxybutanoyl-[acyl-carrier protein]:NADP+ oxidoreductase, EC 2.3.1.86
   NADP + (R)-3-Hydroxybutanoyl-[acyl-carrier protein] <-> H+ + NADPH + Acetoacetyl-ACP  (cytosol)
   Genes: WP_089178930.1 or WP_089179205.1

46. Acyl-[acyl-carrier-protein]:malonyl-[acyl-carrier-protein] C-acyltransferase (decarboxylating), EC 2.3.1.179, 2.3.1.41
   H+ + Malonyl-acyl-carrierprotein- + Acetyl-ACP -> CO2 + Acetoacetyl-ACP + ACP  (cytosol)
   Genes: WP_006115244.1 or WP_089179205.1 or WP_089179255.1

47. Dodecanoyl-[acyl-carrier protein]: malonyl-CoA C-acyltransferase(decarboxylating, oxoacyl- and enoyl-reducing and thioester-hydrolysing), EC 2.3.1.86, 2.3.1.85
   H+ + NADPH + (2E)-Dodecenoyl-[acp] -> NADP + Dodecanoyl-ACP  (cytosol)
   Genes: WP_035351437.1 or WP_089179205.1

48. acyl-[acyl-carrier-protein]:NAD+ oxidoreductase, EC 1.3.1.9
   H+ + NADH + trans-2,3-Dehydroacyl-[acyl-carrier protein] -> NAD + Acyl-[acyl-carrier protein]  (cytosol)
   Genes: WP_035351437.1

49. Acyl-[acyl-carrier protein]:NADP+ oxidoreductase (A-specific), EC 1.3.1.10, 1.3.1.104, 1.3.1.39
   H+ + NADPH + trans-2,3-Dehydroacyl-[acyl-carrier protein] -> NADP + Acyl-[acyl-carrier protein]  (cytosol)
   Genes: WP_035351437.1

50. (3R)-3-Hydroxypalmitoyl-[acyl-carrier protein] hydro-lyase, EC 4.2.1.59, 4.2.1.58, 4.2.1.60, 4.2.1.61
   R-3-hydroxypalmitoyl-acyl-carrierprotein- <-> H2O + 2-Hexadecenoyl-[acyl-carrier protein]  (cytosol)
   Genes: WP_414144931.1

51. rxn07579, EC 1.3.1.9
   H+ + NADH + (2E)-Octadecenoyl-[acp] -> NAD + Stearoyl-[acyl-carrier protein]  (cytosol)
   Genes: WP_035351437.1

52. RXN-9548, EC 3.1.2.14
   H2O + Stearoyl-[acyl-carrier protein] -> H+ + ACP + ocdca  (cytosol)

53. 3-oxoacyl-[acyl-carrier-protein] reductase (n-C12:1), EC 1.1.1.100
   H+ + NADPH + 3-oxo-cis-dodec-5-enoyl-[acyl-carrier protein] <-> NADP + (R)-3-hydroxy-cis-dodec-5-enoyl-[acyl-carrier protein]  (cytosol)
   Genes: WP_089178930.1

54. 3-hydroxyacyl-[acyl-carrier-protein] dehydratase (n-C12:1), EC 4.2.1.59, 4.2.1.58, 4.2.1.60, 4.2.1.61
   (R)-3-hydroxy-cis-dodec-5-enoyl-[acyl-carrier protein] -> H2O + trans-3-cis-5-dodecenoyl-[acyl-carrier protein]  (cytosol)
   Genes: WP_414144931.1

55. enoyl-[acyl-carrier-protein] reductase (NADH) (n-C12:1), EC 1.3.1.9
   H+ + NADH + trans-3-cis-5-dodecenoyl-[acyl-carrier protein] <-> NAD + cis-dodec-5-enoyl-[acyl-carrier protein]  (cytosol)
   Genes: WP_035351437.1

56. enoyl-[acyl-carrier-protein] reductase (NADPH) (n-C12:1), EC 1.3.1.39, 1.3.1.10
   H+ + NADPH + trans-3-cis-5-dodecenoyl-[acyl-carrier protein] <-> NADP + cis-dodec-5-enoyl-[acyl-carrier protein]  (cytosol)
   Genes: WP_035351437.1

57. 3-oxoacyl-[acyl-carrier-protein] reductase (n-C14:1), EC 1.1.1.100
   H+ + NADPH + 3-oxo-cis-myristol-7-eoyl-[acyl-carrier protein] <-> NADP + (R)-3-hydroxy-cis-myristol-7-eoyl-[acyl-carrier protein]  (cytosol)
   Genes: WP_089178930.1

58. 3-hydroxyacyl-[acyl-carrier-protein] dehydratase (n-C14:1), EC 4.2.1.59, 4.2.1.58, 4.2.1.60, 4.2.1.61
   (R)-3-hydroxy-cis-myristol-7-eoyl-[acyl-carrier protein] -> H2O + trans-3-cis-7-myristoleoyl-[acyl-carrier protein]  (cytosol)
   Genes: WP_414144931.1

59. enoyl-[acyl-carrier-protein] reductase (NADH) (n-C14:1), EC 1.3.1.9
   H+ + NADH + trans-3-cis-7-myristoleoyl-[acyl-carrier protein] <-> NAD + Tetradecenoyl-ACP  (cytosol)
   Genes: WP_035351437.1

60. enoyl-[acyl-carrier-protein] reductase (NADPH) (n-C14:1), EC 1.3.1.39, 1.3.1.10
   H+ + NADPH + trans-3-cis-7-myristoleoyl-[acyl-carrier protein] <-> NADP + Tetradecenoyl-ACP  (cytosol)
   Genes: WP_035351437.1

61. 3-oxoacyl-[acyl-carrier-protein] reductase (n-C16:1), EC 1.1.1.100
   H+ + NADPH + 3-oxo-cis-palm-9-eoyl-[acyl-carrier protein] <-> NADP + (R)-3-hydroxy-cis-palm-9-eoyl-[acyl-carrier protein]  (cytosol)
   Genes: WP_089178930.1

62. 3-hydroxyacyl-[acyl-carrier-protein] dehydratase (n-C16:1), EC 4.2.1.59, 4.2.1.58, 4.2.1.60, 4.2.1.61
   (R)-3-hydroxy-cis-palm-9-eoyl-[acyl-carrier protein] -> H2O + trans-3-cis-9-palmitoleoyl-[acyl-carrier protein]  (cytosol)
   Genes: WP_414144931.1

63. enoyl-[acyl-carrier-protein] reductase (NADH) (n-C16:1), EC 1.3.1.9
   H+ + NADH + trans-3-cis-9-palmitoleoyl-[acyl-carrier protein] <-> NAD + Hexadecenoyl-ACP  (cytosol)
   Genes: WP_035351437.1

64. enoyl-[acyl-carrier-protein] reductase (NADPH) (n-C16:1), EC 1.3.1.39, 1.3.1.10
   H+ + NADPH + trans-3-cis-9-palmitoleoyl-[acyl-carrier protein] <-> NADP + Hexadecenoyl-ACP  (cytosol)
   Genes: WP_035351437.1

65. 3-oxoacyl-[acyl-carrier-protein] reductase (n-C18:0), EC 1.1.1.100
   H+ + NADPH + 3-Oxooctadecanoyl-[acyl-carrier protein] <-> NADP + R-3-Hydroxyoctadecanoyl-acyl-carrierprotein-  (cytosol)
   Genes: WP_089178930.1

66. 3-hydroxyacyl-[acyl-carrier-protein] dehydratase (n-C18:0), EC 4.2.1.59, 4.2.1.58, 4.2.1.60, 4.2.1.61
   R-3-Hydroxyoctadecanoyl-acyl-carrierprotein- -> H2O + trans-octadec-2-enoyl-[acyl-carrier protein]  (cytosol)
   Genes: WP_414144931.1

67. 3-oxoacyl-[acyl-carrier-protein] reductase (n-C18:1), EC 1.1.1.100
   H+ + NADPH + 3-oxo-cis-vacc-11-enoyl-[acyl-carrier protein] <-> NADP + (R)-3-hydroxy-cis-vacc-11-enoyl-[acyl-carrier protein]  (cytosol)
   Genes: WP_089178930.1

68. 3-hydroxyacyl-[acyl-carrier-protein] dehydratase (n-C18:1), EC 4.2.1.59, 4.2.1.58, 4.2.1.60, 4.2.1.61
   (R)-3-hydroxy-cis-vacc-11-enoyl-[acyl-carrier protein] -> H2O + trans-3-cis-11-vacceoyl-[acyl-carrier protein]  (cytosol)
   Genes: WP_414144931.1

69. enoyl-[acyl-carrier-protein] reductase (NADH) (n-C18:1), EC 1.3.1.9
   H+ + NADH + trans-3-cis-11-vacceoyl-[acyl-carrier protein] <-> NAD + Octadecenoyl-ACP  (cytosol)
   Genes: WP_035351437.1

70. enoyl-[acyl-carrier-protein] reductase (NADPH) (n-C18:1), EC 1.3.1.39, 1.3.1.10
   H+ + NADPH + trans-3-cis-11-vacceoyl-[acyl-carrier protein] <-> NADP + Octadecenoyl-ACP  (cytosol)
   Genes: WP_035351437.1

71. fatty-acyl-ACP hydrolase, EC 3.1.2.14
   H2O + Octadecanoyl-ACP -> H+ + ACP + ocdca  (cytosol)

Subsystem: odd iso-branched-chain fatty acid biosynthesis